VcorneaeATCC50505 (maureencarey/paradigm): Pyruvate metabolism
Organism: an organism or community that the file does not name
4 reactions and 5 genes.
The model file names no subsystems; reactions are grouped by the subsystem or pathway that their identifiers have in BiGG, VMH, KEGG or MetaCyc, so a group may be only a fragment of its pathway.

reaction | equation | compartment | EC | gene rule | PMID
NAabcO: Sodium transport out via ABC system | ATP [cytoplasm] + H2O [cytoplasm] + Sodium [cytoplasm] -> ADP [cytoplasm] + H+ [cytoplasm] + Sodium [extracellular] + Phosphate [cytoplasm] | several | 3.6.3.7, 3.6.3.15 | VICG_01491-t26_1-p1 | -
ACS: Acetyl-CoA synthetase | Acetate + ATP + CoA -> Acetyl-CoA + AMP + Diphosphate | cytoplasm | 6.2.1.1 | VICG_01109-t26_1-p1 | -
PDHam2mic: Pyruvate dehydrogenase (lipoamide), mitochondrial irreversible | 2-(alpha-Hydroxyethyl)thiamine diphosphate + Lipoamide -> S-Acetyldihydrolipoamide + Thiamine diphosphate | cytoplasm | 1.2.4.1 | (VICG_00720-t26_1-p1 and VICG_00791-t26_1-p1) or VICG_00791-t26_1-p1 | -
ALCDH_nadp_hic: Alcohol dehydrogenase (ethanol, NADP), chloroplast | Acetaldehyde + H+ + NADPH -> Ethanol + NADP+ | cytoplasm | 1.1.1.2, 1.1.1.71 | VICG_00571-t26_1-p1 | -

Genes: VICG_01491-t26_1-p1, VICG_01109-t26_1-p1, VICG_00720-t26_1-p1, VICG_00791-t26_1-p1, VICG_00571-t26_1-p1